A KEGG organism pathway
Organism: Erwinia sp. LJJL01 (Prokaryotes > Bacteria > Enterobacteria > Erwinia)
Projected from a reference pathway through KEGG orthologs, so not all of it need apply to this organism.
Only part of this genome's gene assignments is listed here.

## Reaction sequence 1 (genes listed for only part of it)
1. L-Aspartate => 4-Phospho-L-aspartate. ATP + L-Aspartate <=> ADP + 4-Phospho-L-aspartate (R00480, EC 2.7.2.4). Catalysed by aspartate kinase: lysC (ACLI4M_11210); bifunctional aspartokinase / homoserine dehydrogenase 1: thrA (ACLI4M_13415).
2. 4-Phospho-L-aspartate => L-Aspartate 4-semialdehyde. L-Aspartate 4-semialdehyde + Orthophosphate + NADP+ <=> 4-Phospho-L-aspartate + NADPH + H+ (R02291, EC 1.2.1.11). Catalysed by aspartate-semialdehyde dehydrogenase: asd (ACLI4M_08245).
3. L-Aspartate 4-semialdehyde <=> L-Homoserine. L-Homoserine + NAD+ <=> L-Aspartate 4-semialdehyde + NADH + H+ (R01773, EC 1.1.1.3). Catalysed by bifunctional aspartokinase / homoserine dehydrogenase 1: thrA. Alternatively: L-Homoserine + NADP+ <=> L-Aspartate 4-semialdehyde + NADPH + H+ (R01775, EC 1.1.1.3). Catalysed by bifunctional aspartokinase / homoserine dehydrogenase 1: thrA.
4. L-Homoserine => O-Phospho-L-homoserine. ATP + L-Homoserine <=> ADP + O-Phospho-L-homoserine (R01771, EC 2.7.1.39). Catalysed by homoserine kinase: thrB (ACLI4M_13420).
5. O-Phospho-L-homoserine => L-Threonine. Reaction R01466.

## Reaction sequence 2 (genes listed for only part of it)
1. 3-Phospho-D-glycerate <=> 3-Phosphonooxypyruvate. Reaction R01513.
2. 3-Phosphonooxypyruvate <=> O-Phospho-L-serine. O-Phospho-L-serine + 2-Oxoglutarate <=> 3-Phosphonooxypyruvate + L-Glutamate (R04173, EC 2.6.1.52). Catalysed by phosphoserine aminotransferase: serC (ACLI4M_17260).
3. O-Phospho-L-serine => L-Serine. O-Phospho-L-serine + H2O <=> L-Serine + Orthophosphate (R00582, EC 3.1.3.3). Catalysed by phosphoserine phosphatase: serB (ACLI4M_13275).

## Reaction sequence 3 (genes listed for only part of it)
1. Glycine + Lipoylprotein => [Protein]-S8-aminomethyldihydrolipoyllysine + CO2. Reaction R03425.
2. [Protein]-S8-aminomethyldihydrolipoyllysine + Tetrahydrofolate <=> Dihydrolipoylprotein + 5,10-Methylenetetrahydrofolate + Ammonia (R04125, EC 2.1.2.10). Catalysed by glycine cleavage system T protein (aminomethyltransferase): gcvT (ACLI4M_05305).
3. Dihydrolipoylprotein => Lipoylprotein. Dihydrolipoylprotein + NAD+ <=> Lipoylprotein + NADH + H+ (R03815, EC 1.8.1.4). Catalysed by dihydrolipoyl dehydrogenase: lpdA (ACLI4M_13955).
4. From the substrate of step 2: Glycine + Tetrahydrofolate => Ammonia + 5,10-Methylenetetrahydrofolate. Glycine + Tetrahydrofolate + NAD+ <=> 5,10-Methylenetetrahydrofolate + Ammonia + CO2 + NADH + H+ (R01221, EC 1.4.1.27). Catalysed by dihydrolipoyl dehydrogenase: lpdA; glycine cleavage system T protein (aminomethyltransferase): gcvT; glycine cleavage system H protein: gcvH (ACLI4M_05300).

## Further reactions
  Choline => Betaine aldehyde. Choline + Acceptor <=> Betaine aldehyde + Reduced acceptor (R01025, EC 1.1.99.1). Catalysed by choline dehydrogenase: betA (ACLI4M_21600).
  L-Threonine <=> Glycine. L-Threonine <=> Glycine + Acetaldehyde (R00751, EC 4.1.2.48). Catalysed by threonine aldolase: ltaE (ACLI4M_17145).
  Glycine <=> L-Allothreonine. L-Allothreonine <=> Glycine + Acetaldehyde (R06171, EC 4.1.2.48). Catalysed by threonine aldolase: ltaE.
  L-Allothreonine => L-2-Amino-3-oxobutanoic acid. L-Allothreonine + NADP+ <=> L-2-Amino-3-oxobutanoic acid + NADPH + H+ (R10851, EC 1.1.1.381). Catalysed by 3-hydroxy acid dehydrogenase / malonic semialdehyde reductase: ydfG (ACLI4M_21260).
  L-Serine => Phosphatidylserine. CDP-diacylglycerol + L-Serine <=> CMP + Phosphatidylserine (R01800, EC 2.7.8.8). Catalysed by CDP-diacylglycerol---serine O-phosphatidyltransferase: pssA (ACLI4M_04490).
  2-Phospho-D-glycerate <=> 3-Phospho-D-glycerate (R01518, EC 5.4.2.11). Catalysed by 2,3-bisphosphoglycerate-dependent phosphoglycerate mutase: gpmA (ACLI4M_16575); 2,3-bisphosphoglycerate-dependent phosphoglycerate mutase: gpmB (ACLI4M_13385).

The pathway described above: Glycine, serine and threonine metabolism - Erwinia sp. LJJL01
KEGG pathway erwl00260
Class: Metabolism > Amino acid metabolism

Serine is derived from 3-phospho-D-glycerate, an intermediate of glycolysis, and glycine is derived from serine. Threonine is an essential amino acid, which animals cannot synthesize. In bacteria and plants, threonine is derived from aspartate.
